Tyrosine metabolism in Azospira oryzae (strain ATCC BAA-33 / DSM 13638 / PS)
Subsystem of Path2Models BMID000000140236, a genome-scale metabolic model of Azospira oryzae (strain ATCC BAA-33 / DSM 13638 / PS). It holds 16 reactions and 12 genes.
The model assigns no subsystems; reactions are grouped by the KEGG pathway of their KEGG reaction, so a group may be only a fragment of its pathway. Arrows are two-way because the pipeline did not curate directions.

1. Succinate-semialdehyde:NADP+ oxidoreductase (MNXR4910_i), EC 1.2.1.16, 1.2.1.79
   2 H(+) + succinate(2-) + NADPH <=> 4-oxobutanoate + H2O + NADP(+)  (intracellular)
   Genes: Dsui_0437 or MetaCyc_GHAS_437_MONOMER

2. Succinate-semialdehyde:NAD+ oxidoreductase (MNXR4909_i), EC 1.2.1.16, 1.2.1.24
   2 H(+) + NADH(2-) + succinate(2-) <=> 4-oxobutanoate + H2O + NAD(+)  (intracellular)
   Genes: Dsui_0437

3. 3,4-dihydroxyphenylethyleneglycol:NAD+ oxidoreductase (MNXR111_i), EC 1.1.1.1
   3,4-dihydroxyphenylethyleneglycol + NAD(+) <=> H(+) + NADH(2-) + 3,4-dihydroxymandelaldehyde  (intracellular)
   Genes: Dsui_2228 or MetaCyc_GHAS_2116_MONOMER

4. 3,4-Dihydroxymandelaldehyde:NAD+ oxidoreductase (MNXR117_i), EC 1.2.1.3, 1.2.1.5
   H(+) + H(+) + NADH(2-) + 3,4-dihydroxymandelate <=> 3,4-dihydroxymandelaldehyde + H2O + NAD(+)  (intracellular)
   Genes: MetaCyc_GHAS_105_MONOMER or MetaCyc_GHAS_125_MONOMER or MetaCyc_GHAS_1464_MONOMER

5. 3-Methoxy-4-hydroxyphenylglycolaldehyde:NAD+ oxidoreductase (MNXR177_i), EC 1.2.1.3, 1.2.1.5
   2 H(+) + NADH(2-) + vanillylmandelate <=> 3-methoxy-4-hydroxyphenylglycolaldehyde + H2O + NAD(+)  (intracellular)
   Genes: MetaCyc_GHAS_105_MONOMER or MetaCyc_GHAS_125_MONOMER or MetaCyc_GHAS_1464_MONOMER

6. 4-Hydroxyphenylethanol:NAD+ oxidoreductase (MNXR15629_i), EC 1.1.1.1, 1.1.1.90
   H(+) + NADH(2-) + (4-hydroxyphenyl)acetaldehyde <=> 2-(4-hydroxyphenyl)ethanol + NAD(+)  (intracellular)
   Genes: MetaCyc_GHAS_2116_MONOMER

7. 3,4-Dihydroxyphenylacetaldehyde:NAD+ oxidoreductase (MNXR115_i), EC 1.2.1.29, 1.2.1.3, 1.2.1.5
   2 H(+) + NADH(2-) + (3,4-dihydroxyphenyl)acetate <=> 3,4-dihydroxyphenylacetaldehyde + H2O + NAD(+)  (intracellular)
   Genes: MetaCyc_GHAS_105_MONOMER or MetaCyc_GHAS_125_MONOMER or MetaCyc_GHAS_1464_MONOMER

8. 5-Carboxymethyl-2-hydroxymuconate delta2,delta4-2-oxo,delta3-isomerase (MNXR41530_i), EC 5.3.3.10
   (3E)-5-oxopent-3-ene-1,2,5-tricarboxylate <=> 5-Carboxy-2-oxohept-3-enedioate  (intracellular)
   Genes: Dsui_3466

9. L-tyrosine:2-oxoglutarate aminotransferase (MNXR32524_i), EC 2.6.1.1, 2.6.1.5, 2.6.1.57, 2.6.1.9
   2-oxoglutarate + L-tyrosine zwitterion <=> 3-(4-hydroxyphenyl)pyruvate + L-glutamate  (intracellular)
   Genes: Dsui_1414 or Dsui_1904 or Dsui_2433

10. L-Tyrosine:oxygen oxidoreductase (deaminating) (MNXR14134_i), EC 1.4.3.2
   H(+) + H2O + dioxygen + L-tyrosine zwitterion <=> H(+) + NH4(+) + 3-(4-hydroxyphenyl)pyruvate + hydrogen peroxide  (intracellular)
   Genes: Dsui_1414 or Dsui_1904 or Dsui_2433

11. L-tyrosine:pyruvate aminotransferase (MNXR18726_i), EC 2.6.1.58
   pyruvate + L-tyrosine zwitterion <=> 3-(4-hydroxyphenyl)pyruvate + L-alanine zwitterion  (intracellular)
   Genes: Dsui_1414 or Dsui_1904 or Dsui_2433

12. 4-Hydroxyphenylpyruvate:oxygen oxidoreductase (hydroxylating,decarboxylating) (MNXR120_i), EC 1.13.11.27
   CO(2) + homogentisate <=> 3-(4-hydroxyphenyl)pyruvate + dioxygen  (intracellular)

13. Homogentisate:oxygen 1,2-oxidoreductase (decyclizing) (MNXR2959_i), EC 1.13.11.5
   H(+) + 4-maleylacetoacetate <=> homogentisate + dioxygen  (intracellular)

14. 3-fumarylpyruvate fumarylhydrolase (MNXR14732_i), EC 3.7.1.-, 3.7.1.20, 3.7.1.5
   H2O + 3-fumarylpyruvate <=> H(+) + pyruvate + fumarate(2-)  (intracellular)
   Genes: Dsui_1428

15. 4-fumarylacetoacetate fumarylhydrolase (MNXR2339_i), EC 3.7.1.2
   H2O + 4-fumarylacetoacetate(2-) <=> H(+) + acetoacetate + fumarate(2-)  (intracellular)

16. 4-Maleylacetoacetate cis-trans-isomerase (MNXR3379_i), EC 5.2.1.2
   4-maleylacetoacetate <=> 4-fumarylacetoacetate(2-)  (intracellular)